One subsystem of sci_secondary_model (kaist-sbml/gem), a genome-scale metabolic model of Streptomyces coelicolor A3(2): 3 reactions and 6 genes.
The model file names no subsystems; reactions are grouped by the subsystem or pathway that their identifiers have in BiGG, VMH, KEGG or MetaCyc, so a group may be only a fragment of its pathway.

- H2O + 1D-myo-inositol 2-Acetamido-2-deoxy-D-glucopyranoside → Acetate + 1D-myo-inositol 2-deoxy-D-glucopyranoside in the cytoplasm. 1L-myo-inositol 2-Acetamido-2-deoxy-D-glucopyranoside deacetylase, encoded by (B446_RS24190 or B446_RS23360 or B446_RS00600 or B446_RS34770) or (B446_RS24190 or B446_RS23360 or B446_RS00600 or B446_RS34770).
- Acetyl-CoA + cys-1D-myo-inositol 2-deoxy-D-glucopyranoside → CoA + mycothiol (reduced) in the cytoplasm. mycothiol synthase, encoded by B446_RS18040.
- 5 H+ + 3 NADPH + Sulfite → 3 H2O + Hydrogen sulfide + 3 NADP+ in the cytoplasm. sulfite reductase (NADPH2), encoded by B446_RS28825.

Subsystem: Sulfur metabolism